Organism: Saccharomyces cerevisiae S288C
Source: YMDB

Proteins
Probable 1-acyl-sn-glycerol-3-phosphate acyltransferase (SLC1, YDL052C, P33333); Glycerol-3-phosphate O-acyltransferase 1 (GPT1, YBL011W, P32784); Glycerol-3-phosphate O-acyltransferase 2 (GPT2, YKR067W, P36148); Lysophospholipid acyltransferase (ALE1, YOR175C, Q08548); CDP-diacylglycerol--glycerol-3-phosphate 3-phosphatidyltransferase (PGS1, YCL004W, P25578); Phosphatidate cytidylyltransferase (CDS1, YBR029C, P38221); Cardiolipin synthase (CRD1, YDL142C, Q07560); Lipase 5 (TGL5, YOR081C, Q12043); Lipase 4 (TGL4, YKR089C, P36165); Phosphatidylglycerophosphatase GEP4, mitochondrial (GEP4, YHR100C, P38812); Taz1p (N1NWI7); Cld1p (N1P9W4); Mitochondrial distribution and morphology protein 35 (MDM35, YKL053C-A, O60200); Mitochondrial distribution and morphology protein 10 (MDM10, YAL010C, P18409); Maintenance of mitochondrial morphology protein 1 (MMM1, YLL006W, P41800); Mitochondrial distribution and morphology protein 34 (MDM34, YGL219C, P53083); Phosphatidate cytidylyltransferase, mitochondrial (TAM41, YGR046W, P53230); Protein UPS1, mitochondrial (UPS1, YLR193C, Q05776); Lysophosphatidic acid:oleoyl-CoA acyltransferase 1 (LOA1, YPR139C, Q06508); Mitochondrial distribution and morphology protein 12 (MDM12, YOL009C, Q92328)

Metabolites
Coenzyme A; Glycerol 3-phosphate; Pyrophosphate; LPA(16:0/0:0); Cytidine triphosphate; Palmityl-CoA; Dihydroxyacetone phosphate; Cytidine monophosphate; NADPH; NADP; hexadec-2-enoyl-CoA; palmitoyl-CoA; hydron; water; phosphate; PA(16:0/16:1(9Z)); PG(16:0/16:1(9Z)); CL(16:0/16:1(9Z)/16:1(9Z)/18:0); 1-MLCL(0:0/16:0/16:0/16:0); 2-MLCL(16:0/16:0/16:0/0:0); CDP-DG(16:0/16:1(9Z)); CDP-DG(16:1(9Z)/18:0); PGP(16:0/16:1(9Z)); Glycerone phosphate

Reactions of these enzymes among the pathway's metabolites
1. PA(16:0/16:1(9Z)) + Hydrogen Ion + Cytidine triphosphate => Pyrophosphate + CDP-DG(16:0/16:1(9Z)); enzyme: Phosphatidate cytidylyltransferase (CDS1), Phosphatidate cytidylyltransferase, mitochondrial (TAM41)
2. CDP-DG(16:0/16:1(9Z)) + Glycerol 3-phosphate => PGP(16:0/16:1(9Z)) + Hydrogen Ion + Cytidine monophosphate; enzyme: CDP-diacylglycerol--glycerol-3-phosphate 3-phosphatidyltransferase (PGS1)
3. PGP(16:0/16:1(9Z)) + Water => Phosphate + PG(16:0/16:1(9Z)); enzyme: Phosphatidylglycerophosphatase GEP4, mitochondrial (GEP4)
4. PG(16:0/16:1(9Z)) + CDP-DG(16:1(9Z)/18:0) => Cytidine monophosphate + Hydrogen Ion + CL(16:0/16:1(9Z)/16:1(9Z)/18:0); enzyme: Cardiolipin synthase (CRD1)
5. CL(16:0/16:1(9Z)/16:1(9Z)/18:0) => 1-MLCL(0:0/16:0/16:0/16:0); enzyme: Cld1p (N1P9W4)
6. 2-MLCL(16:0/16:0/16:0/0:0) => CL(16:0/16:1(9Z)/16:1(9Z)/18:0); enzyme: Taz1p (N1NWI7)

Pathway: Cardiolipin Biosynthesis CL(16:0/16:1(9Z)/16:1(9Z)/18:0) (PW012540)